iML1515_TGECKO (SchubertP/DeleteriousGenes): Exchange and demand reactions (part 1 of 2)
Organism: Escherichia coli str. K-12 substr. MG1655
2634 reactions.

Boundary reactions, extracellular space, both ways: Phosphate; CO2; Iron (Fe3+); H+; Manganese; Fe2+; D-Glucose; Zinc; Magnesium; Calcium; Nickel; Copper; Selenate; Co2+; H2O; Molybdate; Sulfate; Ammonium; Potassium; Sodium; Chloride; O2; Tungstate; Selenite.

Boundary reactions, extracellular space, leaves the system: L-Methionine; L-Methionine Sulfoxide; N-Acetyl-D-glucosamine; Cellobiose; L-Carnitine; Hypoxanthine; L-Isoleucine; Choline; L-Lactate; L-Leucine; D-Gluconate; Nitrate; Ornithine; L-Glutamine; L-Proline; Glycerol; D-Mannose; Adenine; 4-Aminobutanoate; Acetate; 2-Oxoglutarate; L-Alanine; L-Arginine; L-Aspartate; Pyruvate; Succinate; Thymidine; D-Ribose; L-Tyrosine; Cytidine; Deoxycytidine; Fumarate; D-Sorbitol; L-Glutamate; Guanine; Biotin; Putrescine; Spermidine; Thymine; Xanthosine; Allantoin; Uracil; L-Valine; Xanthine; Deoxyguanosine; L-Arabinose; D-Fructose; D-Galactose; D-Xylose; Deoxyuridine; Formate; Glycine; Hydrogen; L-Lysine; L-Serine; Thiamin; L-Tryptophan; Deoxyinosine; FMN; Oxidized glutathione; Trimethylamine N-oxide; Acetaldehyde; Melibiose; Sucrose; Trehalose; Hexadecenoate (n-C16:1); D-Lactate; Tetradecenoate (n-C14:1); Hydrogen sulfide; Reduced glutathione; Meso-2,6-Diaminoheptanedioate; N-Acetylneuraminate; AMP; Dihydroxyacetone; L-Fucose; D-Methionine; L-tartrate; Taurine; Maltopentaose; D-Glyceraldehyde; D-Glucuronate; NMN; Urea; D-Fructose 6-phosphate; L-Rhamnose; Tetradecanoate (n-C14:0); Glycolate; D-Glucose 6-phosphate; 2-Dehydro-3-deoxy-D-gluconate; S-Methyl-L-methionine; D-Galactarate; L-Idonate; Indole; 3-hydroxycinnamic acid; Acetoacetate; N-Acetyl-D-mannosamine; D-Galacturonate; Adenosine; Inosine; Glycerol 3-phosphate; Butyrate (n-C4:0); Lactose; Octadecanoate (n-C18:0); Cob(I)alamin; Nicotinate; Deoxyadenosine; D-Serine; D-Glucosamine 6-phosphate; 1,5-Diaminopentane; Octadecenoate (n-C18:1); Cyanate; D-Galactonate; Glycine betaine; Sulfite; L-Ascorbate; Beta-Alanine; Agmatine; Myo-Inositol hexakisphosphate; Phosphonate; Hexanoate (n-C6:0); L-Lyxose; N-Acetylmuramate; Decanoate (n-C10:0); D-Allose; Octanoate (n-C8:0); Gamma-butyrobetaine; L-Xylulose; GDP; GTP; Trimethylamine; D-Fructuronate; Maltotriose; Cobinamide; Aerobactin; Coprogen; Methane; Adenosylcobalamin; Propionate (n-C3:0); Nitric oxide; Flavin adenine dinucleotide oxidized; Methanol; Fe(III)dicitrate; Fe(III)hydroxamate; Ferrichrome; Fe-enterobactin; Generic ferrioxamine-Fe-III; 3 AMP; Guanosine 3 phosphate; 3 UMP; (R)-Glycerate.

Boundary reactions, extracellular space, leaves the system: (enterobacterial common antigen)x4 core oligosaccharide lipid A; D-Malate; Mercury charged 2; Protoheme; Methanesulfonate; 2',3'-Cyclic AMP; 2',3'-Cyclic GMP; 2',3'-Cyclic UMP; Sulfoacetate; Butanesulfonate; Ethanesulfonate; Tyramine; IMP; Fe(III)hydoxamate, unloaded; 2,3-diaminopropionate; Cadmium; Enterochelin; Ferrichrome minus Fe(III); Cys Gly; N,N'-diacetylchitobiose; GMP; Hydrogen peroxide; UMP; Pyridoxamine; Fructoselysine; Phosphoethanolamine KDO(2)-lipid (A); Hepta-acylated core oligosaccharide lipid A (E. coli); Ethanolamine; Hexadecanoate (n-C16:0); D-Glucarate; D-Alanine; D-Mannitol; Maltose; (R)-Pantothenate; L-Asparagine; Citrate; L-Malate; Nitrite; D-Glucosamine; Myo-Inositol; L-Phenylalanine; L-Threonine; Uridine; Dodecanoate (n-C12:0); Alpha-D-Ribose 5-phosphate; Glycerol 2-phosphate; Hepta-acylated KDO(2)-lipid (A); CMP; Maltohexaose; Cytosine; Ethanol; Sn-Glycero-3-phosphoethanolamine; Phenylacetaldehyde; L-Histidine; Dimethyl sulfoxide; (S)-Propane-1,2-diol; Phenylpropanoate; N-Acetyl-D-glucosamine 1-phosphate; Galactitol; D-Glucuronate 1-phosphate; L-Threonine O-3-phosphate; Formaldehyde; Pyridoxine; N-Acetyl-D-galactosamine; Sulfur dioxide; Dimethyl sulfide; N-Acetyl-D-galactosamine 1-phosphate; Hydrogen cyanide; Phosphotyrosine; UDP-N-acetyl-D-glucosamine; UDP-N-acetyl-D-galactosamine; UDPglucose; UDPgalactose; UDP-D-glucuronate; 1,4-alpha-D-glucan; O-Phospho-L-serine; Xanthosine 5'-phosphate; DAMP; DIMP C10H12N4O7P; Isethionic acid; Arsenite; Thiocyanate; Ferric 2,3-dihydroxybenzoylserine; Ferroxamine minus Fe(3); Sn-Glycero-3-phosphocholine; Glycerophosphoglycerol; Sn-Glycero-3-phospho-1-inositol; Glycerophosphoserine; Phenethylamine; 3,4-Dihydroxyphenylacetaldehyde; L-Cysteine; Guanosine; Orotate; 2(alpha-D-Mannosyl)-D-glycerate; L-methionine-R-sulfoxide; DGMP; 4-Hydroxyphenylacetaldehyde; 3-(3-hydroxy-phenyl)propionate; D-Mannose 6-phosphate; Thiosulfate; Nitrous oxide; Maltotetraose; D-Alanyl-D-alanine; DTMP; Lipoate; Pyridoxal; D-Glucose 1-phosphate; L-Prolinylglycine; Beta D-Galactose; DUMP; (R)-Propane-1,2-diol; Superoxide anion; Alpha-D-Galactose 1-phosphate; DCMP; 2',3'-Cyclic CMP; 3 CMP; Urate; Shikimate; Coprogen unloaded (no Fe(III)); Silver; D-Cysteine; O-Acetyl-L-serine; Cu+; Aerobactin minus Fe3; Dopamine; D-tartrate; L-Galactonate; L-Homoserine; D-Carnitine; L-alanine-D-glutamate-meso-2,6-diaminoheptanedioate-D-alanine; 5-Dehydro-D-gluconate; L-alanine-D-glutamate-meso-2,6-diaminoheptanedioate; Psicoselysine; N-Acetyl-D-glucosamine(anhydrous)N-Acetylmuramic acid; Propanal; L-alanine-D-glutamate; 5-Methylthio-D-ribose; L-alanine-L-glutamate; Tetracycline; Minocycline; Arbutin; D-Xylonate; (2R,4S)-2-methyl-2,3,3,4-tetrahydroxytetrahydrofuran; Doxorubicin; 2,3-Dihydroxypropane-1-sulfonate; Cesium ion; Fusidic acid; Methylphosphonic acid; Chloramphenicol; Novobiocin.

Boundary reactions, extracellular space, leaves the system: 2 Deoxy D glucose; Sulphoquinovose; 4-aminobenzoyl-glutamate; Rifampin; 1-O-methyl-Beta-D-glucuronate; Quinate; 3-Hydroxypropanoate; 4-Hydroxybenzoate.

Boundary reactions, cytosol, leaves the system: S-Adenosyl-4-methylthio-2-oxobutanoate; 5'-deoxyribose; Oxamate; Aminoacetaldehyde; P-Cresol; (2R,4S)-2-methyl-2,3,3,4-tetrahydroxytetrahydrofuran; ∆rG' for R_XPPT; ∆rG' for R_HXPRT; ∆rG' for R_DHORTS; ∆rG' for R_CS; ∆rG' for R_ACALD; ∆rG' for R_ACS; ∆rG' for R_MAN6PI; ∆rG' for R_PPA; ∆rG' for R_DB4PS; ∆rG' for R_RBFK; ∆rG' for R_XYLK; ∆rG' for R_RBK; ∆rG' for R_GLYK; ∆rG' for R_ACP1_FMN; ∆rG' for R_RBFSb; ∆rG' for R_NDP3; ∆rG' for R_CDPPH; ∆rG' for R_NDP7; ∆rG' for R_PYK; ∆rG' for R_PMDPHT; ∆rG' for R_DHORD5; ∆rG' for R_GLYCTO2; ∆rG' for R_GLYCTO3; ∆rG' for R_IPPMIb; ∆rG' for R_GLYCTO4; ∆rG' for R_ACHBS; ∆rG' for R_PFK_3; ∆rG' for R_DHAD2; ∆rG' for R_ACLS; ∆rG' for R_TRPS2; ∆rG' for R_G3PD5; ∆rG' for R_G1PP; ∆rG' for R_PFL; ∆rG' for R_ANS; ∆rG' for R_ANPRT; ∆rG' for R_POX; ∆rG' for R_CHORM; ∆rG' for R_CHORS; ∆rG' for R_IGPS; ∆rG' for R_DMATT; ∆rG' for R_GRTT; ∆rG' for R_MOAT; ∆rG' for R_UDCPDPS; ∆rG' for R_USHD; ∆rG' for R_ENO; ∆rG' for R_HCO3E; ∆rG' for R_MGSA; ∆rG' for R_IMPC; ∆rG' for R_PPS; ∆rG' for R_LPADSS; ∆rG' for R_TDSK; ∆rG' for R_PGI; ∆rG' for R_NTPP1; ∆rG' for R_URIK1; ∆rG' for R_URIK2; ∆rG' for R_NTPP2; ∆rG' for R_PGL; ∆rG' for R_DHQTi; ∆rG' for R_AIRC3; ∆rG' for R_ALDD2y; ∆rG' for R_TMDS; ∆rG' for R_TMDK1; ∆rG' for R_PPCDC; ∆rG' for R_FTHFD; ∆rG' for R_DHAD1; ∆rG' for R_G3PD7; ∆rG' for R_EDD; ∆rG' for R_NADH9; ∆rG' for R_NADH10; ∆rG' for R_INSK; ∆rG' for R_ABTA; ∆rG' for R_FMNAT; ∆rG' for R_PYDXNK; ∆rG' for R_PYAM5PO; ∆rG' for R_SSALx; ∆rG' for R_SERD_L; ∆rG' for R_NADDP; ∆rG' for R_HEX4; ∆rG' for R_HMPK1; ∆rG' for R_KARA2; ∆rG' for R_ACCOAC; ∆rG' for R_NADK; ∆rG' for R_GLXCL; ∆rG' for R_SUCBZS; ∆rG' for R_DHBD; ∆rG' for R_ICHORT; ∆rG' for R_RBK_L1; ∆rG' for R_TARTD; ∆rG' for R_NTD2; ∆rG' for R_NTD4; ∆rG' for R_NTD5; ∆rG' for R_ADMDC; ∆rG' for R_AGMT; ∆rG' for R_NTD6; ∆rG' for R_LGTHL; ∆rG' for R_PYDXPP; ∆rG' for R_PDXPP; ∆rG' for R_ARGDC; ∆rG' for R_HACD6; ∆rG' for R_ARGSS; ∆rG' for R_AGPR; ∆rG' for R_SPMS; ∆rG' for R_G1SAT; ∆rG' for R_KDOCT2; ∆rG' for R_DXPS; ∆rG' for R_OAADC; ∆rG' for R_MNNH; ∆rG' for R_CDPMEK; ∆rG' for R_ALTRH; ∆rG' for R_GUI1; ∆rG' for R_DDGLK; ∆rG' for R_XYLI2; ∆rG' for R_HCYSMT; ∆rG' for R_LACZ; ∆rG' for R_TRE6PH; ∆rG' for R_XYLI1; ∆rG' for R_PPC; ∆rG' for R_ALDD4; ∆rG' for R_HACD4; ∆rG' for R_G3PT; ∆rG' for R_CINNDO; ∆rG' for R_DHPPD; ∆rG' for R_HACD5; ∆rG' for R_DHCIND; ∆rG' for R_HACD7; ∆rG' for R_PYDXK; ∆rG' for R_DNMPPA; ∆rG' for R_HPPK2; ∆rG' for R_HEX7; ∆rG' for R_DXPRIi; ∆rG' for R_URIC; ∆rG' for R_OHPHM; ∆rG' for R_DHORD2; ∆rG' for R_LCARS; ∆rG' for R_ALCD19; ∆rG' for R_PFK_2; ∆rG' for R_ACACCT; ∆rG' for R_BUTCT; ∆rG' for R_PGLYCP; ∆rG' for R_2DGULRx; ∆rG' for R_DKGLCNR2y; ∆rG' for R_TDPGDH; ∆rG' for R_ADCS; ∆rG' for R_ADCL.

Boundary reactions, cytosol, leaves the system: ∆rG' for R_2DGULRy; ∆rG' for R_DHAPT; ∆rG' for R_RZ5PP; ∆rG' for R_DURIK1; ∆rG' for R_G3PD6; ∆rG' for R_ALLTN; ∆rG' for R_UAPGR; ∆rG' for R_UPPRT; ∆rG' for R_NTD9; ∆rG' for R_CTPS2; ∆rG' for R_NTD1; ∆rG' for R_NTD7; ∆rG' for R_UAGPT3; ∆rG' for R_AOBUTDs; ∆rG' for R_CRNBTCT; ∆rG' for R_NTD10; ∆rG' for R_ADPT; ∆rG' for R_IDOND; ∆rG' for R_IDOND2; ∆rG' for R_GTPDPK; ∆rG' for R_NADN; ∆rG' for R_GLYCLTDx; ∆rG' for R_HPYRRy; ∆rG' for R_ACODA; ∆rG' for R_ADA; ∆rG' for R_DADA; ∆rG' for R_ADD; ∆rG' for R_HBZOPT; ∆rG' for R_PNTK; ∆rG' for R_ADSS; ∆rG' for R_AGDC; ∆rG' for R_OCTDPS; ∆rG' for R_ASNN; ∆rG' for R_DPCOAK; ∆rG' for R_HETZK; ∆rG' for R_ASNS2; ∆rG' for R_ASPCT; ∆rG' for R_KDOPS; ∆rG' for R_KDOPP; ∆rG' for R_DMPPS; ∆rG' for R_IPDPS; ∆rG' for R_AST; ∆rG' for R_CYNTAH; ∆rG' for R_HSK; ∆rG' for R_GSPMDA; ∆rG' for R_GSPMDS; ∆rG' for R_GUAD; ∆rG' for R_THRS; ∆rG' for R_PPNDH; ∆rG' for R_DDPA; ∆rG' for R_NMNDA; ∆rG' for R_NNAM; ∆rG' for R_FRUK; ∆rG' for R_SPMDAT1; ∆rG' for R_RHCCE; ∆rG' for R_KG6PDC; ∆rG' for R_SPMDAT2; ∆rG' for R_TDPADGAT; ∆rG' for R_MALS; ∆rG' for R_DOGULNR; ∆rG' for R_TRE6PP; ∆rG' for R_BETALDHx; ∆rG' for R_BETALDHy; ∆rG' for R_ADPRDP; ∆rG' for R_DKGLCNR1; ∆rG' for R_FMNRx2; ∆rG' for R_ARAI; ∆rG' for R_FCLK; ∆rG' for R_GMPS2; ∆rG' for R_GSNK; ∆rG' for R_ACCOAL; ∆rG' for R_UAAGDS; ∆rG' for R_UAMAS; ∆rG' for R_UAMAGS; ∆rG' for R_NTPP3; ∆rG' for R_NTPP6; ∆rG' for R_NTPP7; ∆rG' for R_OP4ENH; ∆rG' for R_NTPP8; ∆rG' for R_3HPPPNH; ∆rG' for R_G5SADs; ∆rG' for R_GMAND; ∆rG' for R_AKGDH; ∆rG' for R_HPYRRx; ∆rG' for R_ASP1DC; ∆rG' for R_UGMDDS; ∆rG' for R_DCYTD; ∆rG' for R_DBTS; ∆rG' for R_DCTPD; ∆rG' for R_UHGADA; ∆rG' for R_AMANK; ∆rG' for R_ATPPRT; ∆rG' for R_HISTD; ∆rG' for R_DHDPS; ∆rG' for R_G1PACT; ∆rG' for R_GART; ∆rG' for R_CSND; ∆rG' for R_GF6PTA; ∆rG' for R_IGPDH; ∆rG' for R_PRPPS; ∆rG' for R_H2SO; ∆rG' for R_GLUCYS; ∆rG' for R_PRATPP; ∆rG' for R_GLUN; ∆rG' for R_GLUPRT; ∆rG' for R_GMPR; ∆rG' for R_SERAT; ∆rG' for R_CYSS; ∆rG' for R_NADS1; ∆rG' for R_ASAD; ∆rG' for R_DAPDC; ∆rG' for R_NTRIR2x; ∆rG' for R_OCBT; ∆rG' for R_GARFT; ∆rG' for R_GPDDA1; ∆rG' for R_GPDDA2; ∆rG' for R_PPND; ∆rG' for R_METAT; ∆rG' for R_ASCBPL; ∆rG' for R_TRPS1; ∆rG' for R_HPPPNDO; ∆rG' for R_DXYLK; ∆rG' for R_MDH3; ∆rG' for R_SOTA; ∆rG' for R_DHCINDO; ∆rG' for R_SGSAD; ∆rG' for R_HKNDDH; ∆rG' for R_HKNTDH; ∆rG' for R_GLYCK2; ∆rG' for R_MDH2; ∆rG' for R_ACOTA; ∆rG' for R_GPDDA5; ∆rG' for R_PDX5PS; ∆rG' for R_PPBNGS; ∆rG' for R_SULR; ∆rG' for R_MANPGH; ∆rG' for R_CBMKr; ∆rG' for R_PPNCL2; ∆rG' for R_PRAGSr; ∆rG' for R_PRFGS; ∆rG' for R_ACM6PH; ∆rG' for R_ETHAAL; ∆rG' for R_AP4AH; ∆rG' for R_AP5AH; ∆rG' for R_AIRC2; ∆rG' for R_GAPD; ∆rG' for R_MI1PP; ∆rG' for R_MCITS; ∆rG' for R_PPAKr; ∆rG' for R_HEX1.

Boundary reactions, cytosol, leaves the system: ∆rG' for R_TAUDO; ∆rG' for R_NTP3; ∆rG' for R_MOAT2; ∆rG' for R_G6PDH2r; ∆rG' for R_CBPS; ∆rG' for R_IPPS; ∆rG' for R_NADH5; ∆rG' for R_MLTG2; ∆rG' for R_MLTG1; ∆rG' for R_SPODM; ∆rG' for R_TMK; ∆rG' for R_NTPP4; ∆rG' for R_CAT; ∆rG' for R_UDPGD; ∆rG' for R_GLCRD; ∆rG' for R_PPPNDO; ∆rG' for R_CHRPL; ∆rG' for R_UACMAMO; ∆rG' for R_LCADi; ∆rG' for R_PSP_L; ∆rG' for R_GLUDC; ∆rG' for R_ADSK; ∆rG' for R_CYSTL; ∆rG' for R_ACMAMUT; ∆rG' for R_SHSL1; ∆rG' for R_SSALy; ∆rG' for R_SUCptspp; ∆rG' for R_SULabcpp; ∆rG' for R_TSULabcpp; ∆rG' for R_DDGALK; ∆rG' for R_AB6PGH; ∆rG' for R_MLTP2; ∆rG' for R_TAURabcpp; ∆rG' for R_3HCINNMH; ∆rG' for R_PACCOAL; ∆rG' for R_GP4GH; ∆rG' for R_XYLt2pp; ∆rG' for R_SPODMpp; ∆rG' for R_NO3R1bpp; ∆rG' for R_PHYTSpp; ∆rG' for R_NTP3pp; ∆rG' for R_NO3R2bpp; ∆rG' for R_THMabcpp; ∆rG' for R_THRabcpp; ∆rG' for R_TREptspp; ∆rG' for R_THD2pp; ∆rG' for R_TYRt2rpp; ∆rG' for R_VALabcpp; ∆rG' for R_XTSNt2rpp; ∆rG' for R_XYLabcpp; ∆rG' for R_GMHEPK; ∆rG' for R_XYLUt2pp; ∆rG' for R_GTPCI; ∆rG' for R_FDMO; ∆rG' for R_ACGAptspp; ∆rG' for R_ACMANAptspp; ∆rG' for R_TRE6PS; ∆rG' for R_TKT2; ∆rG' for R_UDCPDP; ∆rG' for R_TREH; ∆rG' for R_ATPS4rpp; ∆rG' for R_ARBt2rpp; ∆rG' for R_DAPabcpp; ∆rG' for R_ADEt2rpp; ∆rG' for R_ARGabcpp; ∆rG' for R_ALAabcpp; ∆rG' for R_ALLabcpp; ∆rG' for R_ALLTNt2rpp; ∆rG' for R_ARBabcpp; ∆rG' for R_ASCBptspp; ∆rG' for R_ASNt2rpp; ∆rG' for R_ASPabcpp; ∆rG' for R_GLCDpp; ∆rG' for R_ASPt2_2pp; ∆rG' for R_HYD2pp; ∆rG' for R_ASPt2_3pp; ∆rG' for R_HACD1; ∆rG' for R_HACD2; ∆rG' for R_NTD8pp; ∆rG' for R_DHFS; ∆rG' for R_CHLabcpp; ∆rG' for R_FE2abcpp; ∆rG' for R_FRUptspp; ∆rG' for R_ABUTt2pp; ∆rG' for R_FUMt2_3pp; ∆rG' for R_CSNt2pp; ∆rG' for R_CYSabcpp; ∆rG' for R_SBTptspp; ∆rG' for R_TREHpp; ∆rG' for R_CYTBDpp; ∆rG' for R_CYTDt2pp_copy1; ∆rG' for R_CYTDt2pp_copy2; ∆rG' for R_CYTBD2pp; ∆rG' for R_ACGAMK; ∆rG' for R_METS; ∆rG' for R_ASPO3; ∆rG' for R_ASPO5; ∆rG' for R_ASPO4; ∆rG' for R_ASPO6; ∆rG' for R_GLYOX3; ∆rG' for R_FDMO3; ∆rG' for R_FDMO4; ∆rG' for R_CYSabc2pp; ∆rG' for R_BUTSO3abcpp; ∆rG' for R_ETHSO3abcpp; ∆rG' for R_O16AP3pp; ∆rG' for R_O16A4Lpp; ∆rG' for R_PRASCSi; ∆rG' for R_MALTATr; ∆rG' for R_TRSARr; ∆rG' for R_DHPS2; ∆rG' for R_FEOXAMUtex; ∆rG' for R_ARBTNtpp; ∆rG' for R_ARBTNtex; ∆rG' for R_LYXI; ∆rG' for R_QULNS; ∆rG' for R_LADGMDH; ∆rG' for R_L_LACD3; ∆rG' for R_FE3HOXUtpp; ∆rG' for R_FEOXAMUtpp; ∆rG' for R_L_LACD2; ∆rG' for R_PTRCt2pp; ∆rG' for R_FRULYSK; ∆rG' for R_FDMO6; ∆rG' for R_SULFACabcpp; ∆rG' for R_FORtppi; ∆rG' for R_DATPHs; ∆rG' for R_GLCTR1; ∆rG' for R_LIPAabcpp; ∆rG' for R_LIPACabcpp; ∆rG' for R_ECAP1pp; ∆rG' for R_UDCPDPpp; ∆rG' for R_GGGABADr; ∆rG' for R_ECAP2pp; ∆rG' for R_ECA4OALpp; ∆rG' for R_FE3Ri; ∆rG' for R_GLCTR3; ∆rG' for R_HEPT4; ∆rG' for R_42A12BOOXpp; ∆rG' for R_TYROXDApp; ∆rG' for R_PACALDt2rpp; ∆rG' for R_LIPOt2pp; ∆rG' for R_AGM4PA; ∆rG' for R_UDPGALPpp; ∆rG' for R_UACGAMPpp; ∆rG' for R_UACGALPpp; ∆rG' for R_UGLCURPpp; ∆rG' for R_FEROpp; ∆rG' for R_ISETACabcpp; ∆rG' for R_GUR1PPpp.

Boundary reactions, cytosol, leaves the system: ∆rG' for R_AM3PA; ∆rG' for R_NTRIR3pp; ∆rG' for R_AGM3PA; ∆rG' for R_ACANTHAT; ∆rG' for R_MSO3abcpp; ∆rG' for R_TDP; ∆rG' for R_DAPAL; ∆rG' for R_LACZpp; ∆rG' for R_GPDDA1pp; ∆rG' for R_GPDDA5pp; ∆rG' for R_PTHRpp; ∆rG' for R_FLVR; ∆rG' for R_FDMO2; ∆rG' for R_AGM4PApp; ∆rG' for R_ARABDI; ∆rG' for R_FE2t2pp; ∆rG' for R_R5PPpp; ∆rG' for R_PSP_Lpp; ∆rG' for R_TYRPpp; ∆rG' for R_R1PK; ∆rG' for R_FACOAE181; ∆rG' for R_FACOAE160; ∆rG' for R_FACOAE140; ∆rG' for R_LEUabcpp; ∆rG' for R_CPGNUtpp; ∆rG' for R_CPGNUtex; ∆rG' for R_MALt2_3pp; ∆rG' for R_MALTabcpp; ∆rG' for R_MALTTRabcpp; ∆rG' for R_MAN6Pt6_2pp; ∆rG' for R_FACOAL80t2pp; ∆rG' for R_PPGPPDP; ∆rG' for R_MANGLYCptspp; ∆rG' for R_METabcpp; ∆rG' for R_GGPTRCS; ∆rG' for R_23PDE2pp; ∆rG' for R_23PDE4pp; ∆rG' for R_23PDE9pp; ∆rG' for R_SUCCt2_3pp; ∆rG' for R_MNLptspp; ∆rG' for R_ATPHs; ∆rG' for R_SARCOX; ∆rG' for R_GTPHs; ∆rG' for R_MN6PP; ∆rG' for R_NH4tpp; ∆rG' for R_3KGK; ∆rG' for R_F6PP; ∆rG' for R_ORNabcpp; ∆rG' for R_PIuabcpp; ∆rG' for R_METDabcpp; ∆rG' for R_GDPMNH; ∆rG' for R_FACOAL60t2pp; ∆rG' for R_ILEabcpp; ∆rG' for R_PROabcpp; ∆rG' for R_PROt2rpp; ∆rG' for R_PTRCabcpp; ∆rG' for R_LYXt2pp; ∆rG' for R_GDPDPK; ∆rG' for R_ASNNpp; ∆rG' for R_GLUNpp; ∆rG' for R_NTD12; ∆rG' for R_NTD10pp; ∆rG' for R_NTD1pp; ∆rG' for R_NTD2pp; ∆rG' for R_NTD3pp; ∆rG' for R_NTD4pp; ∆rG' for R_NTD5pp; ∆rG' for R_CRNabcpp; ∆rG' for R_CRNDabcpp; ∆rG' for R_DNTPPA; ∆rG' for R_NTD6pp; ∆rG' for R_NTD7pp; ∆rG' for R_NTD9pp; ∆rG' for R_PEAMNOpp; ∆rG' for R_GAL1PPpp; ∆rG' for R_NTPP9; ∆rG' for R_NTPP10; ∆rG' for R_NTPP11; ∆rG' for R_ARGDCpp; ∆rG' for R_ALLK; ∆rG' for R_ALLULPE; ∆rG' for R_NADPHQR2; ∆rG' for R_NADPHQR3; ∆rG' for R_NADPHQR4; ∆rG' for R_FACOAL100t2pp; ∆rG' for R_RIBabcpp; ∆rG' for R_ECAtpp; ∆rG' for R_O16AT; ∆rG' for R_O16GALFT; ∆rG' for R_O16AUNDtpp; ∆rG' for R_O16AP1pp; ∆rG' for R_GPDDA3pp; ∆rG' for R_GPDDA4pp; ∆rG' for R_GPDDA2pp; ∆rG' for R_FACOAL120t2pp; ∆rG' for R_HCYSMT2; ∆rG' for R_GLYBabcpp; ∆rG' for R_MMETt2pp; ∆rG' for R_GLNabcpp; ∆rG' for R_GLUabcpp; ∆rG' for R_HISabcpp; ∆rG' for R_HISt2rpp; ∆rG' for R_LYSabcpp; ∆rG' for R_LCTSt3ipp; ∆rG' for R_ARBt3ipp; ∆rG' for R_PPDOy; ∆rG' for R_FALGTHLs; ∆rG' for R_NTD12pp; ∆rG' for R_GNK; ∆rG' for R_HMBS; ∆rG' for R_3NTD7pp; ∆rG' for R_3NTD4pp; ∆rG' for R_3NTD2pp; ∆rG' for R_3NTD9pp; ∆rG' for R_RMK; ∆rG' for R_HYPOE; ∆rG' for R_23PDE7pp; ∆rG' for R_GALTptspp; ∆rG' for R_GLYCLTDy; ∆rG' for R_LYSDC; ∆rG' for R_GLCptspp; ∆rG' for R_XANt2pp; ∆rG' for R_PTRCORNt7pp; ∆rG' for R_SPMDabcpp; ∆rG' for R_NTPP5; ∆rG' for R_ACONMT; ∆rG' for R_ATPM; ∆rG' for R_NADPPPS; ∆rG' for R_THRD_L; ∆rG' for R_NTD3; ∆rG' for R_GLYOX; ∆rG' for R_NAMNPP; ∆rG' for R_MTRPOX; ∆rG' for R_GTPDPDP; ∆rG' for R_GALabcpp; ∆rG' for R_GUAt2pp; ∆rG' for R_NMNN; ∆rG' for R_XAND; ∆rG' for R_HACD3; ∆rG' for R_SHKK; ∆rG' for R_NNDMBRT; ∆rG' for R_PPK; ∆rG' for R_SADH; ∆rG' for R_GLUSy; ∆rG' for R_GUAPRT; ∆rG' for R_OMCDC; ∆rG' for R_ABUTD; ∆rG' for R_E4PD; ∆rG' for R_IG3PS; ∆rG' for R_PDH.

Boundary reactions, cytosol, leaves the system: ∆rG' for R_MTHFR2; ∆rG' for R_DUTPDP; ∆rG' for R_HYD3pp; ∆rG' for R_NO3R1pp; ∆rG' for R_NTP5; ∆rG' for R_CELBpts; ∆rG' for R_DPR; ∆rG' for R_MANptspp; ∆rG' for R_NTD8; ∆rG' for R_GALCTD; ∆rG' for R_MLTG4; ∆rG' for R_UDPGDC; ∆rG' for R_G6PP; ∆rG' for R_GLNS; ∆rG' for R_GTHS; ∆rG' for R_MALTptspp; ∆rG' for R_UDPKAAT; ∆rG' for R_NTD11pp; ∆rG' for R_DKGLCNR2x; ∆rG' for R_ACGS; ∆rG' for R_PDE1; ∆rG' for R_UPLA4FNT; ∆rG' for R_UPLA4FNF; ∆rG' for R_ULA4Ntppi; ∆rG' for R_GLCATr; ∆rG' for R_ALR2; ∆rG' for R_AMALT2; ∆rG' for R_HEPT2; ∆rG' for R_ALAALAr; ∆rG' for R_CYSDabcpp; ∆rG' for R_MOAT3C; ∆rG' for R_ADNK1; ∆rG' for R_RHAT1; ∆rG' for R_GLCabcpp; ∆rG' for R_GALT1; ∆rG' for R_GLCTR2; ∆rG' for R_G2PPpp; ∆rG' for R_UDPGPpp; ∆rG' for R_HEPK1; ∆rG' for R_HEPT3; ∆rG' for R_HEPK2; ∆rG' for R_ALDD3y; ∆rG' for R_R5PP; ∆rG' for R_AGM3PH; ∆rG' for R_HOMt2pp; ∆rG' for R_AGM3PApp; ∆rG' for R_LDH_D2; ∆rG' for R_SUCOAS; ∆rG' for R_SUCBZL; ∆rG' for R_NTP1; ∆rG' for R_LALDO3; ∆rG' for R_NTP10; ∆rG' for R_GDMANE; ∆rG' for R_GPDDA4; ∆rG' for R_PLIPA1E140pp; ∆rG' for R_LPLIPAL2E140; ∆rG' for R_PLIPA1E160pp; ∆rG' for R_GALKr; ∆rG' for R_PLIPA1E161pp; ∆rG' for R_LPLIPAL2E180; ∆rG' for R_LPLIPAL2G161; ∆rG' for R_LPLIPAL2G181; ∆rG' for R_HXCT; ∆rG' for R_2AGPEAT160; ∆rG' for R_PANTS; ∆rG' for R_G3PGabcpp; ∆rG' for R_G3PIabcpp; ∆rG' for R_G1PPpp; ∆rG' for R_GALCTND; ∆rG' for R_GCALDD; ∆rG' for R_HISTP; ∆rG' for R_G3PSabcpp; ∆rG' for R_LPLIPAL2E141; ∆rG' for R_LPLIPAL2E161; ∆rG' for R_AMALT4; ∆rG' for R_NTD11; ∆rG' for R_LPLIPAL2E181; ∆rG' for R_LPLIPAL2G180; ∆rG' for R_LPLIPAL2G141; ∆rG' for R_ORNDC; ∆rG' for R_2AGPGAT180; ∆rG' for R_2AGPGAT181; ∆rG' for R_DHQS; ∆rG' for R_2AGPEAT140; ∆rG' for R_2AGPEAT120; ∆rG' for R_CDAPPA161; ∆rG' for R_2AGPEAT161; ∆rG' for R_2AGPEAT141; ∆rG' for R_2AGPGAT160; ∆rG' for R_PGSA180; ∆rG' for R_PSSA140; ∆rG' for R_2AGPGAT141; ∆rG' for R_FACOAE180; ∆rG' for R_LPLIPAL2ATG181; ∆rG' for R_FACOAE100; ∆rG' for R_FACOAE80; ∆rG' for R_FACOAE60; ∆rG' for R_PLIPA1E120pp; ∆rG' for R_PG161abcpp; ∆rG' for R_PGP120abcpp; ∆rG' for R_CFAS160G; ∆rG' for R_PGP161abcpp; ∆rG' for R_PGP181abcpp; ∆rG' for R_PA120abcpp; ∆rG' for R_PLIPA1G120pp; ∆rG' for R_URAt2pp; ∆rG' for R_FACOAE141; ∆rG' for R_FACOAE161; ∆rG' for R_2AGPGAT120; ∆rG' for R_2AGPEAT180; ∆rG' for R_2AGPEAT181; ∆rG' for R_2AGPGAT140; ∆rG' for R_PLIPA1E181pp; ∆rG' for R_LPLIPAL2ATE181; ∆rG' for R_PA160abcpp; ∆rG' for R_ALAALAabcpp; ∆rG' for R_G3PEabcpp; ∆rG' for R_G3PCabcpp; ∆rG' for R_2AGPGAT161; ∆rG' for R_PA181abcpp; ∆rG' for R_PROGLYabcpp; ∆rG' for R_GTHRDabcpp; ∆rG' for R_PGPP140pp; ∆rG' for R_PGPP141pp; ∆rG' for R_PGPP160pp; ∆rG' for R_SERD_D; ∆rG' for R_CLPNH141pp; ∆rG' for R_CLPNH160pp; ∆rG' for R_CLPNH161pp; ∆rG' for R_AICART; ∆rG' for R_CLPNH181pp; ∆rG' for R_PLIPA1E180pp; ∆rG' for R_FLVRx; ∆rG' for R_PLIPA1G140pp; ∆rG' for R_PLIPA1G161pp; ∆rG' for R_PG160abcpp; ∆rG' for R_FRUpts2pp; ∆rG' for R_PGP140abcpp; ∆rG' for R_PAPA120pp; ∆rG' for R_PAPA140pp; ∆rG' for R_GGPTRCO; ∆rG' for R_PAPA141pp; ∆rG' for R_PAPA160pp; ∆rG' for R_G6Pt6_2pp; ∆rG' for R_PAPA161pp; ∆rG' for R_PAPA180pp; ∆rG' for R_HPYRI; ∆rG' for R_FE3HOXUtex; ∆rG' for R_HYD1pp; ∆rG' for R_AACTOOR.

Boundary reactions, cytosol, leaves the system: ∆rG' for R_TPRDCOAS; ∆rG' for R_ACGAM1PPpp; ∆rG' for R_GAMptspp; ∆rG' for R_FMNRx; ∆rG' for R_PHEt2rpp; ∆rG' for R_PFK; ∆rG' for R_PDX5POi; ∆rG' for R_MDDCP1pp; ∆rG' for R_GUI2; ∆rG' for R_OMBZLM; ∆rG' for R_PLIPA1A181pp; ∆rG' for R_CYTBO3_4pp; ∆rG' for R_GLYCK; ∆rG' for R_GPDDA3; ∆rG' for R_2DOXG6PP; ∆rG' for R_OXAMTC; ∆rG' for R_AGMH; ∆rG' for R_MPTG; ∆rG' for R_MPTG2; ∆rG' for R_CDAPPA160; ∆rG' for R_CDAPPA141; ∆rG' for R_MCTP1Bpp; ∆rG' for R_PGSA141; ∆rG' for R_5DOAN; ∆rG' for R_SFGTHi; ∆rG' for R_PYDAMK; ∆rG' for R_DHORDfum; ∆rG' for R_K2L4Aabcpp; ∆rG' for R_FACOAE120; ∆rG' for R_DHNAOT4; ∆rG' for R_AMPMS2; ∆rG' for R_ALR4x; ∆rG' for R_PGPP120; ∆rG' for R_DAGK120; ∆rG' for R_PSSA180; ∆rG' for R_PSSA161; ∆rG' for R_PSSA141; ∆rG' for R_COLIPAabcpp; ∆rG' for R_LPLIPAL1G141pp; ∆rG' for R_LPLIPAL1G180pp; ∆rG' for R_LPLIPAL1G181pp; ∆rG' for R_F6Pt6_2pp; ∆rG' for R_PLIPA2A140pp; ∆rG' for R_PLIPA2A141pp; ∆rG' for R_PLIPA2A180pp; ∆rG' for R_GAM6Pt6_2pp; ∆rG' for R_PLIPA2E141pp; ∆rG' for R_PLIPA2G140pp; ∆rG' for R_PLIPA2G160pp; ∆rG' for R_LPLIPAL1E141pp; ∆rG' for R_LALDO2x; ∆rG' for R_LPLIPAL1E160pp; ∆rG' for R_ASNS1; ∆rG' for R_LPLIPAL1G160pp; ∆rG' for R_LPLIPAL1G161pp; ∆rG' for R_LPLIPAL1G120pp; ∆rG' for R_PLIPA2E140pp; ∆rG' for R_PLIPA2E160pp; ∆rG' for R_PLIPA2A161pp; ∆rG' for R_PLIPA2A181pp; ∆rG' for R_PGSA160; ∆rG' for R_CDAPPA140; ∆rG' for R_MLDCP1App; ∆rG' for R_PDE4; ∆rG' for R_PGSA161; ∆rG' for R_PGPP160; ∆rG' for R_PGPP161; ∆rG' for R_CDAPPA180; ∆rG' for R_AGM4PH; ∆rG' for R_NTP12; ∆rG' for R_PE141abcpp; ∆rG' for R_CDAPPA181; ∆rG' for R_PGSA140; ∆rG' for R_LPLIPAL1A141pp; ∆rG' for R_LPLIPAL1A180pp; ∆rG' for R_LPLIPAL1E140pp; ∆rG' for R_LPLIPAL1E161pp; ∆rG' for R_LPLIPAL1G140pp; ∆rG' for R_PE160abcpp; ∆rG' for R_PE161abcpp; ∆rG' for R_PG140abcpp; ∆rG' for R_PG141abcpp; ∆rG' for R_PG180abcpp; ∆rG' for R_PG181abcpp; ∆rG' for R_AM4PA; ∆rG' for R_PGP141abcpp; ∆rG' for R_PGP160abcpp; ∆rG' for R_PGPP120pp; ∆rG' for R_CLPNH120pp; ∆rG' for R_PGP180abcpp; ∆rG' for R_PAPA181pp; ∆rG' for R_PA140abcpp; ∆rG' for R_CLPNH140pp; ∆rG' for R_PGSA181; ∆rG' for R_PGPP140; ∆rG' for R_PGPP141; ∆rG' for R_MLTGY3pp; ∆rG' for R_PLIPA1G160pp; ∆rG' for R_PG120abcpp; ∆rG' for R_PE140abcpp; ∆rG' for R_CFAS160E; ∆rG' for R_PLIPA1G141pp; ∆rG' for R_LPLIPAL2E160; ∆rG' for R_LPLIPAL2G140; ∆rG' for R_LPLIPAL2G160; ∆rG' for R_CFAS180E; ∆rG' for R_CFAS180G; ∆rG' for R_PAPA160; ∆rG' for R_PAPA180; ∆rG' for R_PAPA181; ∆rG' for R_LPLIPAL2G120; ∆rG' for R_PA141abcpp; ∆rG' for R_PSSA160; ∆rG' for R_PSSA181; ∆rG' for R_DAGK140; ∆rG' for R_DAGK160; ∆rG' for R_DAGK141; ∆rG' for R_DAGK161; ∆rG' for R_PA161abcpp; ∆rG' for R_PA180abcpp; ∆rG' for R_PGPP161pp; ∆rG' for R_PE120abcpp; ∆rG' for R_PE180abcpp; ∆rG' for R_PAPA140; ∆rG' for R_MLTGY1pp; ∆rG' for R_PLIPA1E141pp; ∆rG' for R_PAPA141; ∆rG' for R_PAPA161; ∆rG' for R_CGLYabcpp; ∆rG' for R_PLIPA2A120pp; ∆rG' for R_PLIPA2A160pp; ∆rG' for R_LPLIPAL2E120; ∆rG' for R_PAPA120; ∆rG' for R_MLTGY2pp; ∆rG' for R_PLIPA2E120pp; ∆rG' for R_PLIPA2G141pp; ∆rG' for R_MLTGY4pp; ∆rG' for R_PLIPA2G161pp; ∆rG' for R_LPLIPAL1A120pp; ∆rG' for R_LPLIPAL1A140pp; ∆rG' for R_PE181abcpp; ∆rG' for R_NTP11; ∆rG' for R_LPLIPAL1A181pp; ∆rG' for R_LPLIPAL1E120pp; ∆rG' for R_PGSA120; ∆rG' for R_CDAPPA120; ∆rG' for R_GTHRDabc2pp; ∆rG' for R_OMMBLHX3; ∆rG' for R_PSSA120; ∆rG' for R_UM4PL.

Boundary reactions, cytosol, leaves the system: ∆rG' for R_2MAHMP; ∆rG' for R_23DAPPAt2pp; ∆rG' for R_NADHPO; ∆rG' for R_PLIPA1A120pp; ∆rG' for R_PLIPA1A140pp; ∆rG' for R_PLIPA1A141pp; ∆rG' for R_PLIPA1A160pp; ∆rG' for R_PLIPA1A161pp; ∆rG' for R_PLIPA1A180pp; ∆rG' for R_LPLIPAL2A120; ∆rG' for R_NADH16pp; ∆rG' for R_NADH18pp; ∆rG' for R_GLYBt2pp; ∆rG' for R_DSERt2pp; ∆rG' for R_LYSt3pp; ∆rG' for R_KDUI; ∆rG' for R_OBTFL; ∆rG' for R_NADH17pp; ∆rG' for R_BGLA1; ∆rG' for R_THRt2pp; ∆rG' for R_ARGt3pp; ∆rG' for R_GDPMNP; ∆rG' for R_OPHHX3; ∆rG' for R_AMMQLT8; ∆rG' for R_OROTt2_2pp; ∆rG' for R_CRNDCAL2; ∆rG' for R_DTARTD; ∆rG' for R_CHLt2pp; ∆rG' for R_PLIPA2E161pp; ∆rG' for R_FRULYSE; ∆rG' for R_FRULYSt2pp; ∆rG' for R_PLIPA2G120pp; ∆rG' for R_LPLIPAL1A161pp; ∆rG' for R_LPLIPAL1A160pp; ∆rG' for R_PSCLYSt2pp; ∆rG' for R_LYSt2pp; ∆rG' for R_OXCDC; ∆rG' for R_LPLIPAL2A140; ∆rG' for R_LPLIPAL2A160; ∆rG' for R_LPLIPAL2A161; ∆rG' for R_LPLIPAL2A180; ∆rG' for R_GLYt2pp; ∆rG' for R_ALAt2pp; ∆rG' for R_BALAt2pp; ∆rG' for R_DALAt2pp; ∆rG' for R_FE2tpp; ∆rG' for R_LPLIPAL2A181; ∆rG' for R_UM3PL; ∆rG' for R_THYMt3pp; ∆rG' for R_HACD8; ∆rG' for R_CTECOAI6; ∆rG' for R_ETHAt2pp; ∆rG' for R_FE3abcpp; ∆rG' for R_LIPAabctex; ∆rG' for R_XYLK2; ∆rG' for R_ACACT8r; ∆rG' for R_CTECOAI7; ∆rG' for R_CLIPAabctex; ∆rG' for R_K2L4Aabctex; ∆rG' for R_FDH4pp; ∆rG' for R_FDH5pp; ∆rG' for R_APG3PAT140; ∆rG' for R_LDGUNPD; ∆rG' for R_APG3PAT141; ∆rG' for R_APG3PAT181; ∆rG' for R_APH140; ∆rG' for R_APH160; ∆rG' for R_MINCYCtpp; ∆rG' for R_DOXRBCNtpp; ∆rG' for R_CCGS; ∆rG' for R_APG3PAT160; ∆rG' for R_APG3PAT161; ∆rG' for R_APG3PAT180; ∆rG' for R_CDGS; ∆rG' for R_DHMPTR; ∆rG' for R_NOVBCNtpp; ∆rG' for R_TTRCYCtpp; ∆rG' for R_DHACOAH; ∆rG' for R_MSAR; ∆rG' for R_GDPTPDP; ∆rG' for R_CPMPS; ∆rG' for R_ALDD19xr; ∆rG' for R_MMM; ∆rG' for R_RFAMPtpp; ∆rG' for R_SHCHCS3; ∆rG' for R_ACOLIPAabctex; ∆rG' for R_PYK4; ∆rG' for R_ECA4COLIPAabctex; ∆rG' for R_3OXCOAT; ∆rG' for R_DXYLTD; ∆rG' for R_2DGLCptspp; ∆rG' for R_2DGULRGx; ∆rG' for R_2DGULRGy; ∆rG' for R_ARBTptspp; ∆rG' for R_GNP; ∆rG' for R_POAACR; ∆rG' for R_SUCASPtpp; ∆rG' for R_ACOAD1fr; ∆rG' for R_ALR2x; ∆rG' for R_OMPHHXy; ∆rG' for R_CHLt3pp; ∆rG' for R_13PPDH2; ∆rG' for R_TARTt2_3pp; ∆rG' for R_APCS; ∆rG' for R_GLYBt3pp; ∆rG' for R_TRPtipp; ∆rG' for R_TYRtipp; ∆rG' for R_GHBDHx; ∆rG' for R_APPLDHr; ∆rG' for R_APH141; ∆rG' for R_PHEtipp; ∆rG' for R_G2PP; ∆rG' for R_MALt3pp; ∆rG' for R_CITt3pp; ∆rG' for R_APH161; ∆rG' for R_SHGO; ∆rG' for R_ACOXT; ∆rG' for R_CHOLATEtpp; ∆rG' for R_APH180; ∆rG' for R_CYSItpp; ∆rG' for R_PYK2; ∆rG' for R_PYK3; ∆rG' for R_APH181; ∆rG' for R_GTHPi; ∆rG' for R_SEPHCHCS; ∆rG' for R_DHNCOAS; ∆rG' for R_PYK6; ∆rG' for R_DHNCOAT; ∆rG' for R_FADt; ∆rG' for R_5DGLCNR; ∆rG' for R_AI2abcpp; ∆rG' for R_4HBZt3pp; ∆rG' for R_ILEt3pp; ∆rG' for R_METNA; ∆rG' for R_METt3pp; ∆rG' for R_GSNt3pp; ∆rG' for R_E4PP; ∆rG' for R_PItpp; ∆rG' for R_RU5PP; ∆rG' for R_LEUt3pp; ∆rG' for R_INSt3pp; ∆rG' for R_INDOLEt2rpp; ∆rG' for R_MOX; ∆rG' for R_TYRL; ∆rG' for R_INOSTO; ∆rG' for R_HPYRP; ∆rG' for R_FMNt; ∆rG' for R_APG3PAT120; ∆rG' for R_RHMND; ∆rG' for R_3HBZCT.